One subsystem of Supplementary File 1_model (mcemmsi/System-Biology-Modelling), a genome-scale metabolic model of Acetivibrio thermocellus ATCC 27405: 7 reactions and 8 genes.

reaction | equation | compartment | EC | gene rule | PMID
D-sorbitoldehydrogenase(R) | Nicotinamide adenine dinucleotide + sbt-d <=> D-Fructose + H+ + Nicotinamide adenine dinucleotide - reduced | cytosol | 1.1.1.14 | CTHE_RS02020 | -
hexokinase(D-fructose:ATP) | ATP C10H12N5O13P3 + D-Fructose => ADP C10H12N5O10P2 + D-Fructose 6-phosphate + H+ | cytosol | 2.7.1.4 | CTHE_RS02025 | -
mannose-6-phosphateisomerase | D-Mannose 6-phosphate <=> D-Fructose 6-phosphate | cytosol | 5.3.1.8 | CTHE_RS16295 | -
glucose-1-phosphatecytidylyltransferase | CTP C9H12N3O14P3 + D-Glucose 1-phosphate + H+ <=> cdpglu + Diphosphate | cytosol | 2.7.7.33 | rfbF | -
CDP-glucose46dehydratase | cdpglu => cdpddglu + H2O | cytosol | 4.2.1.45 | rfbG | -
b-galactosidase | H2O + Lactose C12H22O11 => D-Galactose + glc-d | cytosol | 3.2.1.108 | - | -
tagatose 6-phosphate kinase | ATP C10H12N5O13P3 + tag6p-d => ADP C10H12N5O10P2 + H+ + tagdp-d | cytosol | 2.7.1.144 | pfkA or CTHE_RS01815 or CTHE_RS10145 | -

Subsystem: Sugar Metabolism